# Homologous recombination - Aeromonas hydrophila pc104A
KEGG pathway ahp03440
Organism: Aeromonas hydrophila pc104A (Prokaryotes > Bacteria > other Gammaproteobacteria > Aeromonas)
Derived from the reference map by orthology, which does not show that the pathway is active here.
Class: Genetic Information Processing > Replication and repair

Homologous recombination (HR) is essential for the accurate repair of DNA double-strand breaks (DSBs), potentially lethal lesions. HR takes place in the late S-G2 phase of the cell cycle and involves the generation of a single-stranded region of DNA, followed by strand invasion, formation of a Holliday junction, DNA synthesis using the intact strand as a template, branch migration and resolution. It is investigated that RecA/Rad51 family proteins play a central role. The breast cancer susceptibility protein Brca2 and the RecQ helicase BLM (Bloom syndrome mutated) are tumor suppressors that maintain genome integrity, at least in part, through HR.

[Genes]
* V429_18185: ssDNA exonuclease RecJ [K07462; EC 3.1.-.-]
* V429_21855: single-stranded DNA-binding protein [K03111]
* recF (V429_00015): recombination protein F [K03629]
* V429_04275: DNA recombination protein RecO [K03584]
* recR (V429_13695): recombination protein RecR [K06187]
* V429_20625: recombinase RecA [K03553]
* V429_01075: DNA polymerase I [K02335; EC 2.7.7.7]
* ruvA (V429_20030): ATP-dependent DNA helicase RuvA [K03550]
* ruvB (V429_20025): ATP-dependent DNA helicase RuvB [K03551; EC 5.6.2.4]
* V429_07065: crossover junction endodeoxyribonuclease RuvC [K01159; EC 3.1.21.10]
* V429_00315: ATP-dependent DNA helicase RecG [K03655; EC 5.6.2.4]
* V429_01510: ATP-dependent DNA helicase RecG [K03655; EC 5.6.2.4]
* V429_21950: exodeoxyribonuclease V subunit beta [K03582; EC 3.1.11.5]
* V429_21955: exodeoxyribonuclease V subunit gamma [K03583; EC 3.1.11.5]
* V429_21945: exodeoxyribonuclease V subunit alpha [K03581; EC 3.1.11.5]
* dnaE (V429_06550): DNA polymerase III subunit alpha [K02337; EC 2.7.7.7]
* V429_00010: DNA polymerase III subunit beta [K02338; EC 2.7.7.7]
* V429_12245: DNA polymerase III subunit gamma/tau [K02343; EC 2.7.7.7]
* V429_18085: DNA polymerase III subunit delta [K02340; EC 2.7.7.7]
* V429_12015: ATPase AAA [K02341; EC 2.7.7.7]
* V429_08920: DNA polymerase III subunit epsilon [K02342; EC 2.7.7.7]
* V429_13260: DNA polymerase III subunit epsilon [K02342; EC 2.7.7.7]
* V429_20550: DNA polymerase III subunit chi [K02339; EC 2.7.7.7]
* V429_03870: hypothetical protein [K02344; EC 2.7.7.7]
* V429_22895: primosomal protein N' [K04066; EC 5.6.2.4]
* V429_19320: hypothetical protein [K02317]
